Propanoate metabolism in Latilactobacillus curvatus
Subsystem of Latilactobacillus_curvatus_ELA214060__testmultiplegenomes.RAST.fbamodel (TheMEMOLab/SalmonMicrobialGenomeAtlas_SMGA), a genome-scale metabolic model of Latilactobacillus curvatus. It holds 4 reactions and 5 genes.
The model file names no subsystems; reactions are grouped by the subsystem or pathway that their identifiers have in BiGG, VMH, KEGG or MetaCyc, so a group may be only a fragment of its pathway.

- CoA + 2-Oxobutyrate ⇌ Formate + Propionyl-CoA in the cytosol_0. propanoyl CoA formate C propanoyltransferase (EC 2.3.1.-, 2.3.1.54), encoded by Latilactobacillus_curvatus_ELA214060__testmultiplegenomes.RAST.CDS.483.
- Phosphate + Propionyl-CoA ⇌ CoA + Propionyl phosphate in the cytosol_0. propanoyl CoA phosphate propanoyltransferase (EC 2.3.1.-, 2.3.1.222, 2.3.1.8), encoded by Latilactobacillus_curvatus_ELA214060__testmultiplegenomes.RAST.CDS.594.
- Glycerone-phosphate → Phosphate + 2-Oxopropanal in the cytosol_0. glycerone phosphate phosphate lyase methylglyoxal forming (EC 4.2.3.3), encoded by Latilactobacillus_curvatus_ELA214060__testmultiplegenomes.RAST.CDS.867.
- NADH + H+ + Propanal ⇌ NAD + Optal in the cytosol_0. Propane-1,3-diol:NAD+ 1-oxidoreductase (EC 1.1.1.1, 1.1.1.202), encoded by Latilactobacillus_curvatus_ELA214060__testmultiplegenomes.RAST.CDS.138 or Latilactobacillus_curvatus_ELA214060__testmultiplegenomes.RAST.CDS.1707.

Genes: Latilactobacillus_curvatus_ELA214060__testmultiplegenomes.RAST.CDS.483, Latilactobacillus_curvatus_ELA214060__testmultiplegenomes.RAST.CDS.867, Latilactobacillus_curvatus_ELA214060__testmultiplegenomes.RAST.CDS.594, Latilactobacillus_curvatus_ELA214060__testmultiplegenomes.RAST.CDS.138, Latilactobacillus_curvatus_ELA214060__testmultiplegenomes.RAST.CDS.1707